Cardiolipin Biosynthesis CL(18:1(9Z)/18:0/20:3(11Z,14Z,17Z)/20:5(5Z,8Z,11Z,14Z,17Z)) (SMP0214513)

Organism: Homo sapiens
Category: Metabolite Pathway / Metabolic

Description:
Cardiolipin (CL) is an important component of the inner mitochondrial membrane where it constitutes about 20% of the total lipid composition. It is essential for the optimal function of numerous enzymes that are involved in mitochondrial energy metabolism (Wikipedia). Cardiolipin biosynthesis occurs mainly in the mitochondria, but there also exists an alternative synthesis route for CDP-diacylglycerol that takes place in the endoplasmic reticulum. This second route may supplement this pathway. All membrane-localized enzymes are coloured dark green in the image. First, dihydroxyacetone phosphate (or glycerone phosphate) from glycolysis is used by the cytosolic enzyme glycerol-3-phosphate dehydrogenase [NAD(+)] to synthesize sn-glycerol 3-phosphate. Second, the mitochondrial outer membrane enzyme glycerol-3-phosphate acyltransferase esterifies an acyl-group to the sn-1 position of sn-glycerol 3-phosphate to form 1-acyl-sn-glycerol 3-phosphate (lysophosphatidic acid or LPA). Third, the enzyme 1-acyl-sn-glycerol-3-phosphate acyltransferase converts LPA into phosphatidic acid (PA or 1,2-diacyl-sn-glycerol 3-phosphate) by esterifying an acyl-group to the sn-2 position of the glycerol backbone. PA is then transferred to the inner mitochondrial membrane to continue cardiolipin synthesis. Fourth, magnesium-dependent phosphatidate cytidylyltransferase catalyzes the conversion of PA into CDP-diacylglycerol. Fifth, CDP-diacylglycerol--glycerol-3-phosphate 3-phosphatidyltransferase synthesizes phosphatidylglycerophosphate (PGP). Sixth, phosphatidylglycerophosphatase and protein-tyrosine phosphatase dephosphorylates PGP to form phosphatidylglycerol (PG). Last, cardiolipin synthase catalyzes the synthesis of cardiolipin by transferring a phosphatidyl group from a second CDP-diacylglycerol to PG. It requires a divalent metal cation cofactor.

Reactions among these elements:
1. Dihydroxyacetone phosphate + NADH => Glycerol 3-phosphate + NAD; catalysed by Glycerol-3-phosphate dehydrogenase [NAD(+)], cytoplasmic (GPD1)
2. Oleoyl-CoA + Glycerol 3-phosphate => Coenzyme A + LysoPA(18:1(9Z)/0:0); catalysed by Glycerol-3-phosphate acyltransferase (GPAM), glycerol-3-phosphate acyltransferase
3. LysoPA(18:1(9Z)/0:0) + Stearoyl-CoA => PA(18:1(9Z)/18:0) + Coenzyme A; catalysed by 1-Acyl-sn-glycerol-3-phosphate acyltransferase epsilon (AGPAT5)
4. Cytidine triphosphate + PA(18:1(9Z)/18:0) => Pyrophosphate + CDP-DG(18:1(9Z)/18:0); catalysed by Phosphatidate cytidylyltransferase 2 (CDS2)
5. CDP-DG(18:1(9Z)/18:0) + Glycerol 3-phosphate => PGP(18:1(9Z)/18:0) + Cytidine monophosphate; catalysed by CDP-diacylglycerol--glycerol-3-phosphate 3-phosphatidyltransferase, mitochondrial (PGS1)

Proteins:
Glycerol-3-phosphate dehydrogenase [NAD(+)], cytoplasmic (GPD1, P21695); 1-Acyl-sn-glycerol-3-phosphate acyltransferase epsilon (AGPAT5, Q9NUQ2); Phosphatidate cytidylyltransferase 2 (CDS2, O95674); CDP-diacylglycerol--glycerol-3-phosphate 3-phosphatidyltransferase, mitochondrial (PGS1, Q32NB8); Phosphatidylglycerophosphatase and protein-tyrosine phosphatase 1 (PTPMT1, Q8WUK0); Cardiolipin synthase (CRLS1, Q9UJA2); Glycerol-3-phosphate acyltransferase

Genes in the diagram:
GPAM

Metabolites:
CDP-DG(18:1(9Z)/18:0); Coenzyme A; Cytidine monophosphate; Cytidine triphosphate; Dihydroxyacetone phosphate; Glycerol 3-phosphate; Hydrogen Ion; LysoPA(18:1(9Z)/0:0); NAD; NADH; Oleoyl-CoA; PA(18:1(9Z)/18:0); PG(16:0/16:0); PGP(18:1(9Z)/18:0); Phosphate; Pyrophosphate; Stearoyl-CoA; Water

References:
PMID 16678169, PMID 21173190, PMID 22409430, PMID 16460752, PMID 24549054, PMID 7772607, PMID 14702039, PMID 17974005